Pathway: Carbon fixation pathways in prokaryotes - Corynebacterium pseudotuberculosis PAT10
KEGG pathway cpz00720
Organism: Corynebacterium pseudotuberculosis PAT10 (Prokaryotes > Bacteria > Actinomycetota > Corynebacterium)
Genes are placed on KEGG's reference pathway by orthology. The organism may not use every step.
Class: Metabolism > Energy metabolism

Phosphate acetyltransferase-acetate kinase pathway, acetyl-CoA => acetate (module M00579, complete in this genome):
1. Acetyl-CoA <=> Acetyl phosphate. Acetyl-CoA + Orthophosphate <=> CoA + Acetyl phosphate (R00230, EC 2.3.1.8). Catalysed by phosphate acetyltransferase: eutD (CpPAT10_1835).
2. Acetyl phosphate <=> Acetate. ATP + Acetate <=> ADP + Acetyl phosphate (R00315, EC 2.7.2.1). Catalysed by acetate kinase: ackA (CpPAT10_1834).

Reductive citrate cycle (Arnon-Buchanan cycle) (module M00173, partly present):
1. Acetyl-CoA => Pyruvate. Reaction R01196 or R10866. No gene is listed for this step.
2. Pyruvate => Phosphoenolpyruvate. Reaction R00199 or R00206. No gene is listed for this step.
3. Phosphoenolpyruvate => Oxaloacetate. Orthophosphate + Oxaloacetate <=> H2O + Phosphoenolpyruvate + CO2 (R00345, EC 4.1.1.31). Catalysed by phosphoenolpyruvate carboxylase: ppc (CpPAT10_1102).
- Alternative to steps 2-3: Pyruvate => Oxaloacetate. ATP + Pyruvate + HCO3- <=> ADP + Orthophosphate + Oxaloacetate (R00344, EC 6.4.1.1). Catalysed by pyruvate carboxylase: pyc (CpPAT10_0478).
4. Oxaloacetate => (S)-Malate. (S)-Malate + NAD+ <=> Oxaloacetate + NADH + H+ (R00342, EC 1.1.1.37). Catalysed by malate dehydrogenase: mdh (CpPAT10_1596).
5. (S)-Malate <=> Fumarate. (S)-Malate <=> Fumarate + H2O (R01082, EC 4.2.1.2). Catalysed by fumarate hydratase, class II: fumC (CpPAT10_0735).
6. Fumarate <=> Succinate. Quinone + Succinate <=> Hydroquinone + Fumarate (R02164, EC 1.3.5.1). Catalysed by succinate dehydrogenase flavoprotein subunit: sdhA (CpPAT10_0248); succinate dehydrogenase iron-sulfur subunit: sdhB (CpPAT10_0249); succinate dehydrogenase cytochrome b subunit: sdhC (CpPAT10_0247).
7. Succinate => Succinyl-CoA. Reaction R00405. No gene is listed for this step.
8. Succinyl-CoA => 2-Oxoglutarate. Reaction R01197. No gene is listed for this step.
9. 2-Oxoglutarate => Isocitrate. Isocitrate + NADP+ <=> 2-Oxoglutarate + CO2 + NADPH + H+ (R00267, EC 1.1.1.42). Catalysed by isocitrate dehydrogenase: icd (CpPAT10_0461).
10. Isocitrate => cis-Aconitate. Isocitrate <=> cis-Aconitate + H2O (R01900, EC 4.2.1.3). Catalysed by aconitate hydratase A / 2-methylisocitrate dehydratase: acnA (CpPAT10_1074).
11. cis-Aconitate => Citrate. Citrate <=> cis-Aconitate + H2O (R01325, EC 4.2.1.3). Catalysed by aconitate hydratase A / 2-methylisocitrate dehydratase: acnA.
12. Citrate => (3S)-Citryl-CoA. Reaction R01322. No gene is listed for this step.
13. (3S)-Citryl-CoA => Oxaloacetate + Acetyl-CoA. Reaction R00354. No gene is listed for this step.

Further reactions:
- (S)-Methylmalonyl-CoA => (R)-Methylmalonyl-CoA. (R)-Methylmalonyl-CoA <=> (S)-Methylmalonyl-CoA (R02765, EC 5.1.99.1). Catalysed by methylmalonyl-CoA/ethylmalonyl-CoA epimerase: CpPAT10_0851.
- (R)-Methylmalonyl-CoA <=> Succinyl-CoA (R00833, EC 5.4.99.2). Catalysed by methylmalonyl-CoA mutase: sbm (CpPAT10_1063), mutA (CpPAT10_1064).
- Formate + Tetrahydrofolate => 10-Formyltetrahydrofolate. Tetrahydrofolate + Formate + ATP <=> ADP + Orthophosphate + 10-Formyltetrahydrofolate (R00943, EC 6.3.4.3). Catalysed by formate--tetrahydrofolate ligase: fhs (CpPAT10_1040).
- 10-Formyltetrahydrofolate => 5,10-Methenyltetrahydrofolate. 5,10-Methenyltetrahydrofolate + H2O <=> 10-Formyltetrahydrofolate + H+ (R01655, EC 3.5.4.9). Catalysed by methylenetetrahydrofolate dehydrogenase (NADP+) / methenyltetrahydrofolate cyclohydrolase: folD (CpPAT10_0450).
- 5,10-Methenyltetrahydrofolate => 5,10-Methylenetetrahydrofolate. 5,10-Methylenetetrahydrofolate + NADP+ <=> 5,10-Methenyltetrahydrofolate + NADPH (R01220, EC 1.5.1.5). Catalysed by methylenetetrahydrofolate dehydrogenase (NADP+) / methenyltetrahydrofolate cyclohydrolase: folD.
- 5,10-Methylenetetrahydrofolate => 5-Methyltetrahydrofolate. 5-Methyltetrahydrofolate + NAD+ <=> 5,10-Methylenetetrahydrofolate + NADH + H+ (R07168, EC 1.5.1.54). Catalysed by methylenetetrahydrofolate reductase (NADH): metF (CpPAT10_1404).

Modules complete in this genome:
- Phosphate acetyltransferase-acetate kinase pathway, acetyl-CoA => acetate (M00579)
